D-galactose degradation I (Leloir pathway) in an organism or community that the file does not name
Subsystem of akk_GCF_018847015.1 (Zhangjyfree/fast-mic-manuscript), a genome-scale metabolic model of an organism or community that the file does not name. It holds 11 reactions and 3 genes.

- UDP-glucose <=> UDP-galactose in the cytosol. UDPglucose 4-epimerase (EC 5.1.3.2), encoded by NZ_CP072018_1_1519. MetaNetX MNXR105057.
- UDP-N-acetylglucosamine <=> UDP-N-acetyl-D-galactosamine in the cytosol. UDP-N-acetyl-D-glucosamine 4-epimerase (EC 5.1.3.2), encoded by NZ_CP072018_1_1519. KEGG R00418; MetaNetX MNXR105027.
- Glucose-1-phosphate <=> D-glucose-6-phosphate in the cytosol. alpha-D-Glucose 1-phosphate 1,6-phosphomutase (EC 5.4.2.2), encoded by NZ_CP072018_1_1777. KEGG R08639; MetaNetX MNXR102548.
- Ribose 1-phosphate <=> ribose-5-phosphate in the cytosol. D-Ribose 1,5-phosphomutase (EC 5.4.2.2), encoded by NZ_CP072018_1_1777. MetaNetX MNXR106810.
- ATP + Galactose => H+ + ADP + D-Galactose 1-phosphate in the cytosol. ATP:D-galactose 1-phosphotransferase (EC 2.7.1.6), encoded by NZ_CP072018_1_1152. KEGG R01092; MetaNetX MNXR99985.
- dTDPglucose <=> dTDP-galactose in the cytosol. dTDPglucose 4-epimerase (EC 5.1.3.2), encoded by NZ_CP072018_1_1519. KEGG R02984; MetaNetX MNXR107867.
- alpha-D-Hexose 1-phosphate <=> alpha-D-Hexose 6-phosphate in the cytosol. alpha-D-Hexose 1-phosphate 1,6-phosphomutase (EC 5.4.2.2), encoded by NZ_CP072018_1_1777. KEGG R03319; MetaNetX MNXR108091.
- Glucose-1-phosphate <=> beta-D-Glucose 6-phosphate in the cytosol. alpha-D-glucose 1,6-phosphomutase (EC 5.4.2.2), encoded by NZ_CP072018_1_1777.
- Ribose 1-phosphate <=> alpha-D-Ribose 5-phosphate in the cytosol. D-Ribose 1,5-phosphomutase (EC 5.4.2.2), encoded by NZ_CP072018_1_1777.
- ATP + beta D-Galactose => H+ + ADP + D-Galactose 1-phosphate in the cytosol. ATP:D-galactose 1-phosphotransferase (EC 2.7.1.6), encoded by NZ_CP072018_1_1152.
- ATP + alpha-D-Galactose => H+ + ADP + D-Galactose 1-phosphate in the cytosol. ATP:D-galactose 1-phosphotransferase (EC 2.7.1.6), encoded by NZ_CP072018_1_1152.